One subsystem of Generated by getModelFromHomology using iTO977 and KEGG (ModelSEED/ModelSEEDDatabase), a genome-scale metabolic model of an organism or community that the file does not name: 4 reactions.

reaction | equation | compartment | EC | gene rule | PMID
inositol-1,4,5-triphosphate 6-kinase, nucleus | ATP + 1D-myo-Inositol 1,4,5-trisphosphate <=> ADP + 1D-myo-Inositol 1,4,5,6-tetrakisphosphate | cytoplasm | - | - | -
inositol-1,4,5,6- tetrakisphosphate 3-kinase, nucleus | ATP + 1D-myo-Inositol 1,4,5,6-tetrakisphosphate <=> ADP + 1D-myo-Inositol 1,3,4,5,6-pentakisphosphate | cytoplasm | - | - | -
inositol-1,3,4,5-triphosphate 6-kinase, nucleus | ATP + 1D-myo-Inositol 1,3,4,5-tetrakisphosphate <=> ADP + 1D-myo-Inositol 1,3,4,5,6-pentakisphosphate | cytoplasm | - | - | -
inositol-1,4,5-trisphosphate 3-kinase, nucleus | ATP + 1D-myo-Inositol 1,4,5-trisphosphate <=> ADP + 1D-myo-Inositol 1,3,4,5-tetrakisphosphate | cytoplasm | - | - | -

Subsystem: Phospholipid Biosynthesis